S-methyl-5-thio-alpha-D-ribose 1-phosphate degradation I in Thalassiosira pseudonana
Subsystem of 16bestgem Thalassiosira pseudonana, a genome-scale metabolic model of Thalassiosira pseudonana. It holds 4 reactions and 10 genes.

- S-methyl-5-thio-α-D-ribose 1-phosphate <=> S-methyl-5-thio-D-ribulose 1-phosphate in the cytosol. 5-Methylthio-5-deoxy-D-ribose-1-phosphate ketol-isomerase, encoded by THAPSDRAFT_35896.
- S-methyl-5-thio-D-ribulose 1-phosphate => 5-(methylsulfanyl)-2,3-dioxopentyl 1-phosphate + H2O in the cytosol. S-Methyl-5-thio-D-ribulose-1-phosphate hydro-lyase, encoded by THAPSDRAFT_270286.
- 1,2-dihydroxy-5-(methylsulfanyl)pent-1-en-3-one + dioxygen => H+ + 4-(methylsulfanyl)-2-oxobutanoate + formate in the cytosol. 1,2-dihydroxy-5-(methylthio)pent-1-en-3-one:oxygen oxidoreductase, encoded by (THAPSDRAFT_270286) or (THAPSDRAFT_37443) or (THAPSDRAFT_24112 and THAPSDRAFT_4315 and THAPSDRAFT_22124 and THAPSDRAFT_269474).
- 2-oxoglutaramate + H2O => 2-oxoglutarate + ammonium in the cytosol. 2-Oxoglutaramate amidohydrolase, encoded by (THAPSDRAFT_27101) or (THAPSDRAFT_24614) or (THAPSDRAFT_28148).